# Biosynthesis of amino acids - Borreliella burgdorferi CA382
KEGG pathway bbur01230
Organism: Borreliella burgdorferi CA382 (Prokaryotes > Bacteria > Spirochaetota > Borreliella)
Projected from a reference pathway through KEGG orthologs, so not all of it need apply to this organism.
Class: Pathway map

This map presents a modular architecture of the biosynthesis pathways of twenty amino acids, which may be viewed as consisting of the core part and its extensions. The core part is the KEGG module for conversion of three-carbon compounds from glyceraldehyde-3P to pyruvate, together with the pathways around serine and glycine. This KEGG module is the most conserved one in the KEGG MODULE database and is found in almost all the completely sequenced genomes. The extensions are the pathways containing the reaction modules RM001, RM033, RM032, and RM002 for biosynthesis of branched-chain amino acids (left) and basic amino acids (bottom), and the pathways for biosynthesis of histidine and aromatic amino acids (top right). It is interesting to note that the so-called essential amino acids that cannot be synthesized in human and other organisms generally appear in these extensions. Furthermore, the bottom extension of basic amino acids appears to be most divergent containing multiple pathways for lysine biosynthesis and multiple gene sets for arginine biosynthesis.

Glycolysis, core module involving three-carbon compounds (module M00002, complete in this genome)
(1) Glycerone phosphate <=> D-Glyceraldehyde 3-phosphate. D-Glyceraldehyde 3-phosphate <=> Glycerone phosphate (R01015, EC 5.3.1.1). Catalysed by triosephosphate isomerase (TIM): tpiA (L144_00275).
(2) D-Glyceraldehyde 3-phosphate <=> 3-Phospho-D-glyceroyl phosphate. D-Glyceraldehyde 3-phosphate + Orthophosphate + NAD+ <=> 3-Phospho-D-glyceroyl phosphate + NADH + H+ (R01061, EC 1.2.1.12). Catalysed by glyceraldehyde 3-phosphate dehydrogenase (phosphorylating): L144_00285.
(3) 3-Phospho-D-glyceroyl phosphate <=> 3-Phospho-D-glycerate. ATP + 3-Phospho-D-glycerate <=> ADP + 3-Phospho-D-glyceroyl phosphate (R01512, EC 2.7.2.3). Catalysed by phosphoglycerate kinase: pgk (L144_00280).
(4) 3-Phospho-D-glycerate <=> 2-Phospho-D-glycerate. 2-Phospho-D-glycerate <=> 3-Phospho-D-glycerate (R01518, EC 5.4.2.11). Catalysed by 2,3-bisphosphoglycerate-dependent phosphoglycerate mutase: gpmA (L144_03230).
(5) 2-Phospho-D-glycerate <=> Phosphoenolpyruvate. 2-Phospho-D-glycerate <=> Phosphoenolpyruvate + H2O (R00658, EC 4.2.1.11). Catalysed by enolase 1/2/3: eno (L144_01655).
(6) Phosphoenolpyruvate => Pyruvate. ATP + Pyruvate <=> ADP + Phosphoenolpyruvate (R00200, EC 2.7.1.40). Catalysed by pyruvate kinase: L144_01710.

Cysteine biosynthesis, methionine => cysteine (module M00609, partly present)
(1) L-Methionine => S-Adenosyl-L-methionine. Orthophosphate + Diphosphate + S-Adenosyl-L-methionine <=> ATP + L-Methionine + H2O (R00177, EC 2.5.1.6). Catalysed by S-adenosylmethionine synthetase: L144_01845.
(2) S-Adenosyl-L-methionine => S-Adenosyl-L-homocysteine. Reaction R10404. No gene is listed for this step.
(3) S-Adenosyl-L-homocysteine => S-Ribosyl-L-homocysteine. S-Adenosyl-L-homocysteine + H2O <=> S-Ribosyl-L-homocysteine + Adenine (R00194, EC 3.2.2.9). Catalysed by adenosylhomocysteine nucleosidase: L144_01840, L144_02880.
(4) S-Ribosyl-L-homocysteine => L-Homocysteine. S-Ribosyl-L-homocysteine <=> (S)-4,5-Dihydroxypentane-2,3-dione + L-Homocysteine (R01291, EC 4.4.1.21). Catalysed by S-ribosylhomocysteine lyase: L144_01850.
(5) L-Homocysteine => L-Cystathionine. Reaction R10305. No gene is listed for this step.
(6) L-Cystathionine => L-Cysteine. Reaction R01001. No gene is listed for this step.

Formaldehyde assimilation, ribulose monophosphate pathway (module M00345, partly present)
(1) D-Ribulose 5-phosphate + Formaldehyde <=> D-arabino-Hex-3-ulose 6-phosphate. Reaction R05338. No gene is listed for this step.
(2) D-arabino-Hex-3-ulose 6-phosphate <=> D-Fructose 6-phosphate. Reaction R05339. No gene is listed for this step.
(3) D-Fructose 6-phosphate <=> D-Fructose 1,6-bisphosphate. ATP + D-Fructose 6-phosphate <=> ADP + D-Fructose 1,6-bisphosphate (R00756, EC 2.7.1.11). Catalysed by 6-phosphofructokinase 1: L144_03575.
(4) D-Fructose 1,6-bisphosphate <=> D-Glyceraldehyde 3-phosphate. D-Fructose 1,6-bisphosphate <=> Glycerone phosphate + D-Glyceraldehyde 3-phosphate (R01068, EC 4.1.2.13). Catalysed by fructose-bisphosphate aldolase, class II: L144_02170.

Further reactions
  Carbamoyl phosphate + L-Ornithine => L-Citrulline. Carbamoyl phosphate + L-Ornithine <=> Orthophosphate + L-Citrulline (R01398, EC 2.1.3.3). Catalysed by ornithine carbamoyltransferase: L144_04150.
  D-Ribulose 5-phosphate <=> D-Ribose 5-phosphate. D-Ribose 5-phosphate <=> D-Ribulose 5-phosphate (R01056, EC 5.3.1.6). Catalysed by ribose 5-phosphate isomerase A: L144_03225.
  D-Ribose 5-phosphate => 5-Phospho-alpha-D-ribose 1-diphosphate. ATP + D-Ribose 5-phosphate <=> AMP + 5-Phospho-alpha-D-ribose 1-diphosphate (R01049, EC 2.7.6.1). Catalysed by ribose-phosphate pyrophosphokinase: L144_02660.
  Glycine <=> L-Serine. 5,10-Methylenetetrahydrofolate + Glycine + H2O <=> Tetrahydrofolate + L-Serine (R00945, EC 2.1.2.1). Catalysed by glycine hydroxymethyltransferase: glyA (L144_02945).

Modules complete in this genome
  Glycolysis, core module involving three-carbon compounds (M00002)
  PRPP biosynthesis, ribose-5P => PRPP (M00005)
